Urea cycle in Streptococcus agalactiae MRI Z1 214
Subsystem of AGORA2 Streptococcus agalactiae MRI Z1 214, a genome-scale metabolic model of Streptococcus agalactiae MRI Z1 214, version 2.01. It holds 5 reactions and 4 genes.

reaction | equation | compartment | EC | gene rule | PMID
G5SADs: L-Glutamate 5-Semialdehyde Dehydratase (Spontaneous) | L-Glutamate 5-semialdehyde => 1-Pyrroline-5-carboxylate + H2O + H+ | cytosol | - | - | -
GLYAMDTRc: Glycine Amidinotransferase, Cytosolic | L-arginine + Glycine <=> guanidinoacetic acid + Ornithine | cytosol | 2.1.4.1 | SAG0162_RS20770 or SAG0162_RS19245 | -
OCBT: ornithine carbamoyltransferase | Carbamoyl phosphate + Ornithine <=> L-citrulline + H+ + phosphate | cytosol | 2.1.3.3 | 1154877.3.764_21.peg or 1154877.3.804_21.peg | -
ORNDC: Ornithine Decarboxylase | H+ + Ornithine => CO2 + Putrescine | cytosol | 4.1.1.17 | - | -
SPMS: Spermidine Synthase | S-Adenosylmethioninamine + Putrescine => 5-Methylthioadenosine + H+ + Spermidine | cytosol | 2.5.1.16 | - | -

Genes: SAG0162_RS20770, SAG0162_RS19245, 1154877.3.764_21.peg, 1154877.3.804_21.peg